# Xylene degradation - Roseovarius sp. THAF27
KEGG pathway roh00622
Organism: Roseovarius sp. THAF27 (Prokaryotes > Bacteria > Alphaproteobacteria > Roseovarius)
Projected from a reference pathway through KEGG orthologs, so not all of it need apply to this organism.
Class: Metabolism > Xenobiotics biodegradation and metabolism

[Reactions]
* 4-Methylcatechol => 2-Hydroxy-5-methyl-cis,cis-muconic semialdehyde. 4-Methylcatechol + Oxygen <=> 2-Hydroxy-5-methyl-cis,cis-muconic semialdehyde (R05295, EC 1.13.11.2). Catalysed by catechol 2,3-dioxygenase: catE (FIU89_18515).
* 2,3-Dihydroxytoluene => 2-Hydroxy-6-keto-2,4-heptadienoate. 2,3-Dihydroxytoluene + Oxygen <=> 2-Hydroxy-6-keto-2,4-heptadienoate (R04089, EC 1.13.11.2). Catalysed by catechol 2,3-dioxygenase: catE.
